salinosporamide A biosynthesis in an organism or community that the file does not name
Subsystem of filtered-Reactions.tbl (DriesClose/Validation-PaRMMoSaHN), a genome-scale metabolic model of an organism or community that the file does not name. It holds 11 reactions and 2 genes.

- Phosphate + Adenosine <-> Adenine + Ribose 1-phosphate in the cytosol. Adenosine:phosphate alpha-D-ribosyltransferase (EC 2.4.2.1), encoded by OCPOBL_14015 or OCPOBL_15865. KEGG R01561; MetaNetX MNXR103343.
- Phosphate + Deoxyadenosine <-> Adenine + deoxyribose-1-phosphate in the cytosol. Deoxyadenosine:orthophosphate ribosyltransferase (EC 2.4.2.1), encoded by OCPOBL_14015 or OCPOBL_15865. KEGG R02557; MetaNetX MNXR103344.
- Phosphate + Deoxyguanosine <-> Guanine + deoxyribose-1-phosphate in the cytosol. Deoxyguanosine:orthophosphate ribosyltransferase (EC 2.4.2.1), encoded by OCPOBL_14015 or OCPOBL_15865. KEGG R01969; MetaNetX MNXR103346.
- Phosphate + Guanosine <-> Ribose 1-phosphate + Guanine in the cytosol. guanosine:phosphate alpha-D-ribosyltransferase (EC 2.4.2.1), encoded by OCPOBL_14015 or OCPOBL_15865. KEGG R02147; MetaNetX MNXR103345.
- Phosphate + Inosine <-> Ribose 1-phosphate + HYXN in the cytosol. inosine:phosphate alpha-D-ribosyltransferase (EC 2.4.2.1), encoded by OCPOBL_14015 or OCPOBL_15865. KEGG R01863; MetaNetX MNXR103347.
- Phosphate + Deoxyinosine <-> HYXN + deoxyribose-1-phosphate in the cytosol. Deoxyinosine:orthophosphate ribosyltransferase (EC 2.4.2.1), encoded by OCPOBL_14015 or OCPOBL_15865. KEGG R02748; MetaNetX MNXR103348.
- Phosphate + Deoxyuridine <-> Uracil + deoxyribose-1-phosphate in the cytosol. deoxyuridine:orthophosphate 2-deoxy-D-ribosyltransferase (EC 2.4.2.1), encoded by OCPOBL_14015 or OCPOBL_15865. KEGG R02484; MetaNetX MNXR97818.
- Phosphate + Nebularine <-> Ribose 1-phosphate + Purine in the cytosol. purine-nucleoside:phosphate ribosyltransferase (EC 2.4.2.1), encoded by OCPOBL_14015 or OCPOBL_15865. KEGG R08368; MetaNetX MNXR103350.
- Phosphate + N-Ribosylnicotinamide -> H+ + Ribose 1-phosphate + Nicotinamide in the cytosol. N-Ribosylnicotinamide:orthophosphate ribosyltransferase (EC 2.4.2.1), encoded by OCPOBL_14015 or OCPOBL_15865. KEGG R02294; MetaNetX MNXR103048.
- Phosphate + Nicotinate D-ribonucleoside -> H+ + Ribose 1-phosphate + Niacin in the cytosol. Nicotinate D-ribonucleoside:orthophosphate ribosyltransferase (EC 2.4.2.1), encoded by OCPOBL_14015 or OCPOBL_15865. KEGG R02295; MetaNetX MNXR102011.
- Phosphate + Xanthosine -> Ribose 1-phosphate + XAN in the cytosol. Xanthosine:orthophosphate ribosyltransferase (EC 2.4.2.1), encoded by OCPOBL_14015 or OCPOBL_15865. KEGG R02297; MetaNetX MNXR103349.